A KEGG organism pathway
Organism: Chlamydia pneumoniae LPCoLN (Prokaryotes > Bacteria > Chlamydiota > Chlamydia)
Projected from a reference pathway through KEGG orthologs, so not all of it need apply to this organism.
Only part of this genome's gene assignments is listed here.

Reactions
4-Methyl-2-oxopentanoate + Thiamin diphosphate => 3-Methyl-1-hydroxybutyl-ThPP. 4-Methyl-2-oxopentanoate + Thiamin diphosphate <=> 3-Methyl-1-hydroxybutyl-ThPP + CO2 (R07601, EC 1.2.4.4). Catalysed by 2-oxoisovalerate dehydrogenase E1 component: CPK_ORF00536.
3-Methyl-1-hydroxybutyl-ThPP + Enzyme N6-(lipoyl)lysine <=> [Dihydrolipoyllysine-residue (2-methylpropanoyl)transferase] S-(3-methylbutanoyl)dihydrolipoyllysine + Thiamin diphosphate (R07602, EC 1.2.4.4). Catalysed by 2-oxoisovalerate dehydrogenase E1 component: CPK_ORF00536.
Enzyme N6-(dihydrolipoyl)lysine => Enzyme N6-(lipoyl)lysine. Enzyme N6-(dihydrolipoyl)lysine + NAD+ <=> Enzyme N6-(lipoyl)lysine + NADH + H+ (R07618, EC 1.8.1.4). Catalysed by dihydrolipoyl dehydrogenase: lpdA (CPK_ORF00240).
L-Leucine <=> 4-Methyl-2-oxopentanoate. L-Leucine + H2O + NAD+ <=> 4-Methyl-2-oxopentanoate + Ammonia + NADH + H+ (R01088, EC 1.4.1.9). Catalysed by leucine dehydrogenase: ldh (CPK_ORF00331).
3-Methyl-2-oxobutanoic acid + Thiamin diphosphate => 2-Methyl-1-hydroxypropyl-ThPP. 3-Methyl-2-oxobutanoic acid + Thiamin diphosphate <=> 2-Methyl-1-hydroxypropyl-ThPP + CO2 (R07599, EC 1.2.4.4). Catalysed by 2-oxoisovalerate dehydrogenase E1 component: CPK_ORF00536.
2-Methyl-1-hydroxypropyl-ThPP + Enzyme N6-(lipoyl)lysine <=> [Dihydrolipoyllysine-residue (2-methylpropanoyl)transferase] S-(2-methylpropanoyl)dihydrolipoyllysine + Thiamin diphosphate (R07600, EC 1.2.4.4). Catalysed by 2-oxoisovalerate dehydrogenase E1 component: CPK_ORF00536.
(S)-3-Methyl-2-oxopentanoic acid + Thiamin diphosphate => 2-Methyl-1-hydroxybutyl-ThPP. (S)-3-Methyl-2-oxopentanoic acid + Thiamin diphosphate <=> 2-Methyl-1-hydroxybutyl-ThPP + CO2 (R07603, EC 1.2.4.4). Catalysed by 2-oxoisovalerate dehydrogenase E1 component: CPK_ORF00536.
Enzyme N6-(lipoyl)lysine + 2-Methyl-1-hydroxybutyl-ThPP => [Dihydrolipoyllysine-residue (2-methylpropanoyl)transferase] S-(2-methylbutanoyl)dihydrolipoyllysine + Thiamin diphosphate. 2-Methyl-1-hydroxybutyl-ThPP + Enzyme N6-(lipoyl)lysine <=> [Dihydrolipoyllysine-residue (2-methylpropanoyl)transferase] S-(2-methylbutanoyl)dihydrolipoyllysine + Thiamin diphosphate (R07604, EC 1.2.4.4). Catalysed by 2-oxoisovalerate dehydrogenase E1 component: CPK_ORF00536.
L-Valine <=> 3-Methyl-2-oxobutanoic acid. L-Valine + H2O + NAD+ <=> 3-Methyl-2-oxobutanoic acid + Ammonia + NADH + H+ (R01434, EC 1.4.1.9). Catalysed by leucine dehydrogenase: ldh.

The pathway described above: Valine, leucine and isoleucine degradation - Chlamydia pneumoniae LPCoLN
KEGG pathway clp00280
Class: Metabolism > Amino acid metabolism
